One subsystem of Path2Models BMID000000142726, a genome-scale metabolic model of Streptococcus pyogenes M1 476: 11 reactions and 9 genes.
The model assigns no subsystems; reactions are grouped by the KEGG pathway of their KEGG reaction, so a group may be only a fragment of its pathway. Arrows are two-way because the pipeline did not curate directions.

1. ATP:(R)-glycerate 3-phosphotransferase, EC 2.7.1.31
   H(+) + 3-phospho-D-glycerate + ADP <=> D-glycerate + ATP  (intracellular)
   Genes: M1GAS476_0314

2. UDPglucose:1,2-diacylglycerol 3-D-glucosyltransferase, EC 2.4.1.157
   H(+) + UDP + 3-D-Glucosyl-1,2-diacylglycerol <=> UDP-D-glucose(2-) + 1,2-diacyl-sn-glycerol  (intracellular)
   Genes: M1GAS476_0482

3. ATP:1,2-diacylglycerol 3-phosphotransferase, EC 2.7.1.107
   H(+) + a 1,2-diacylglycerol-3-phosphate + ADP <=> ATP + 1,2-diacyl-sn-glycerol  (intracellular)
   Genes: M1GAS476_0450

4. 1,2-diacyl-sn-glycerol 3-phosphate phosphohydrolase, EC 3.1.3.4, 3.1.3.81
   1,2-diacyl-sn-glycerol + phosphate <=> a 1,2-diacylglycerol-3-phosphate + H2O  (intracellular)
   Genes: M1GAS476_0450

5. acyl-CoA:1-acyl-sn-glycerol-3-phosphate 2-O-acyltransferase, EC 2.3.1.51
   a 1,2-diacylglycerol-3-phosphate + CoA <=> 1-acyl-sn-glycerol 3-phosphate + acyl-CoA  (intracellular)
   Genes: M1GAS476_1212

6. acyl-CoA:sn-glycerol-3-phosphate 1-O-acyltransferase, EC 2.3.1.15
   CoA + 1-acyl-sn-glycerol 3-phosphate <=> acyl-CoA + sn-glycerol 3-phosphate(2-)  (intracellular)
   Genes: M1GAS476_0041 or M1GAS476_0773

7. ATP:glycerol 3-phosphotransferase, EC 2.7.1.30
   H(+) + sn-glycerol 3-phosphate(2-) + ADP <=> ATP + alditol  (intracellular)
   Genes: M1GAS476_1459

8. glycerol:NAD+ 2-oxidoreductase, EC 1.1.1.1, 1.1.1.14, 1.1.1.287, 1.1.1.6, 1.1.99.22
   H(+) + NADH(2-) + glycerone <=> NAD(+) + alditol  (intracellular)
   Genes: M1GAS476_1789

9. glycerol:NADP+ 2-oxidoreductase (glycerone-forming), EC 1.1.1.-, 1.1.1.156
   H(+) + glycerone + NADPH <=> NADP(+) + alditol  (intracellular)
   Genes: M1GAS476_1789

10. sn-glycerol-3-phosphate phosphohydrolase, EC 3.1.3.21
   H2O + sn-glycerol 3-phosphate(2-) <=> alditol + phosphate  (intracellular)
   Genes: M1GAS476_1459

11. ATP:glycerone phosphotransferase, EC 2.7.1.29
   H(+) + ADP + glycerone phosphate <=> ATP + glycerone  (intracellular)
   Genes: M1GAS476_0488

Subsystem: Glycerolipid metabolism